Pathway: Galactose metabolism - Staphylococcus aureus subsp. aureus COL (MRSA)
KEGG pathway sac00052
Organism: Staphylococcus aureus subsp. aureus COL (MRSA) (Prokaryotes > Bacteria > Bacilli > Staphylococcus)
Genes are placed on KEGG's reference pathway by orthology. The organism may not use every step.
Class: Metabolism > Carbohydrate metabolism

Galactose degradation, Leloir pathway, galactose => alpha-D-glucose-1P (module M00632, partly present)
(1) D-Galactose <=> alpha-D-Galactose (R10619, EC 5.1.3.3). Catalysed by aldose 1-epimerase: galM (SACOL2332).
(2) alpha-D-Galactose => alpha-D-Galactose 1-phosphate. Reaction R01092. No gene is listed for this step.
(3) alpha-D-Galactose 1-phosphate + UDP-glucose <=> UDP-alpha-D-galactose + D-Glucose 1-phosphate. Reaction R00955. No gene is listed for this step.
(4) UDP-alpha-D-galactose <=> UDP-glucose. UDP-glucose <=> UDP-alpha-D-galactose (R00291, EC 5.1.3.2). Catalysed by UDP-glucose 4-epimerase: SACOL0113.

Further reactions
- D-Tagatose 6-phosphate <=> D-Tagatose 1,6-bisphosphate. D-Tagatose 6-phosphate + ATP <=> D-Tagatose 1,6-bisphosphate + ADP (R03236, EC 2.7.1.11, 2.7.1.144). Catalysed by 6-phosphofructokinase 1: pfkA (SACOL1746); tagatose 6-phosphate kinase: lacC (SACOL2184).
- D-Tagatose 1,6-bisphosphate <=> Glycerone phosphate + D-Glyceraldehyde 3-phosphate (R01069, EC 4.1.2.40). Catalysed by tagatose 1,6-diphosphate aldolase: lacD (SACOL2183).
- D-Tagatose 6-phosphate <=> D-Tagatose 1,6-bisphosphate. CTP + D-Tagatose 6-phosphate <=> CDP + D-Tagatose 1,6-bisphosphate (R03237, EC 2.7.1.11). Catalysed by 6-phosphofructokinase 1: pfkA.
- D-Tagatose 6-phosphate <=> D-Tagatose 1,6-bisphosphate. UTP + D-Tagatose 6-phosphate <=> UDP + D-Tagatose 1,6-bisphosphate (R03238, EC 2.7.1.11). Catalysed by 6-phosphofructokinase 1: pfkA.
- D-Tagatose 6-phosphate <=> D-Tagatose 1,6-bisphosphate. ITP + D-Tagatose 6-phosphate <=> IDP + D-Tagatose 1,6-bisphosphate (R03239, EC 2.7.1.11). Catalysed by 6-phosphofructokinase 1: pfkA.
- Galactitol => Galactitol 1-phosphate. Galactitol + Protein N(pi)-phospho-L-histidine <=> Galactitol 1-phosphate + Protein histidine (R05570, EC 2.7.1.200). Catalysed by galactitol PTS system EIIA component: SACOL0229; galactitol PTS system EIIB component: SACOL0230; galactitol PTS system EIIC component: SACOL0232.
- alpha-D-Glucose <=> alpha-D-Glucose 6-phosphate. ATP + alpha-D-Glucose <=> ADP + alpha-D-Glucose 6-phosphate (R01786, EC 2.7.1.2). Catalysed by glucokinase: glk (SACOL1604).
- Lactose => Lactose 6'-phosphate. Protein N(pi)-phospho-L-histidine + Lactose <=> Protein histidine + Lactose 6'-phosphate (R04393, EC 2.7.1.207). Catalysed by lactose PTS system EIIA component: lacF (SACOL2182); lactose PTS system EIICB component: lacE (SACOL2181).
- Lactose 6'-phosphate => D-Galactose 6-phosphate. Lactose 6'-phosphate + H2O <=> beta-D-Glucose + D-Galactose 6-phosphate (R03256, EC 3.2.1.85). Catalysed by 6-phospho-beta-galactosidase: lacG (SACOL2180).
- D-Galactose 6-phosphate <=> D-Tagatose 6-phosphate (R03240, EC 5.3.1.26). Catalysed by galactose-6-phosphate isomerase: lacB (SACOL2185), SACOL2186.
- Sucrose => D-Glucose + D-Fructose. Sucrose + H2O <=> D-Fructose + D-Glucose (R00801, EC 3.2.1.20, 3.2.1.26). Catalysed by alpha-glucosidase: malA (SACOL1551); beta-fructofuranosidase: cscA (SACOL2029).
- Raffinose => Melibiose. Raffinose + H2O <=> Melibiose + D-Fructose (R02410, EC 3.2.1.26). Catalysed by beta-fructofuranosidase: cscA.
- Stachyose => D-Gal alpha 1->6D-Gal alpha 1->6D-Glucose. Stachyose + H2O <=> D-Gal alpha 1->6D-Gal alpha 1->6D-Glucose + D-Fructose (R03635, EC 3.2.1.26). Catalysed by beta-fructofuranosidase: cscA.
- D-Glucose 1-phosphate <=> UDP-glucose. UTP + D-Glucose 1-phosphate <=> Diphosphate + UDP-glucose (R00289, EC 2.7.7.9). Catalysed by UTP--glucose-1-phosphate uridylyltransferase: galU (SACOL2508).
- D-Glucose 1-phosphate <=> alpha-D-Glucose 6-phosphate (R00959, EC 5.4.2.2). Catalysed by phosphoglucomutase: SACOL2501.

Compounds on the reference map, across all species
UDP-glucose; D-Glucose; UDP-alpha-D-galactose; D-Fructose 6-phosphate; Sucrose; D-Fructose; D-Glucose 1-phosphate; Glycerone phosphate; Glycerol; D-Glyceraldehyde 3-phosphate; D-Galactose; myo-Inositol; D-Mannose; Lactose; alpha-D-Glucose; alpha-D-Galactose 1-phosphate; Raffinose; D-Glyceraldehyde; alpha-D-Glucose 6-phosphate; D-Sorbitol; D-Tagatose; D-Galactonate; alpha-D-Galactose; D-Tagatose 6-phosphate; D-Galactose 6-phosphate; N-Acetyl-D-galactosamine; 2-Dehydro-3-deoxy-D-galactonate; alpha-D-Galactosyl-(1->3)-1D-myo-inositol; 2-Dehydro-3-deoxy-6-phospho-D-galactonate; Stachyose; Galactitol; D-Galactosamine; D-Galactono-1,5-lactone; D-Galactono-1,4-lactone; UDP-alpha-D-galactofuranose; D-Tagatose 1,6-bisphosphate; Lactose 6'-phosphate; Melibiitol; Epimelibiose; 3-beta-D-Galactosyl-sn-glycerol; Melibiose; D-Gal alpha 1->6D-Gal alpha 1->6D-Glucose; Galactan; Galactitol 1-phosphate; N-Acetyl-D-galactosamine 6-phosphate; D-Galactosamine 6-phosphate

Related pathways
- Glycolysis / Gluconeogenesis; Pentose phosphate pathway; Pentose and glucuronate interconversions; Fructose and mannose metabolism; Amino sugar and nucleotide sugar metabolism
